One subsystem of 1263008.0 (lanl/friendlyNets), a genome-scale metabolic model of Firmicutes bacterium CAG:194: 10 reactions and 10 genes.
The model file names no subsystems; reactions are grouped by the subsystem or pathway that their identifiers have in BiGG, VMH, KEGG or MetaCyc, so a group may be only a fragment of its pathway.

- H2O + Acetyl-CoA + 3-Methyl-2-oxobutanoate → 2-Isopropylmalate + CoA + H+ in the cytosol. acetyl-CoA:3-methyl-2-oxobutanoate C-acetyltransferase (thioester-hydrolysing, carboxymethyl-forming) (EC 2.3.3.13, 4.1.3.12), encoded by CCZ29590.1.
- 2-Isopropylmalate ⇌ H2O + 2-Isopropylmaleate in the cytosol. 2-Isopropylmalate hydro-lyase (EC 4.2.1.33), encoded by CCZ28768.1 or CCZ28769.1 or (CCZ28768.1 and CCZ28769.1).
- 3-Isopropylmalate ⇌ 2-Isopropylmaleate + H2O in the cytosol. 3-Isopropylmalate hydro-lyase (EC 4.2.1.33), encoded by CCZ28768.1 or CCZ28769.1 or (CCZ28768.1 and CCZ28769.1).
- 2,3-Dihydroxy-3-methylvalerate + NADP ⇌ (R)-3-Hydroxy-3-methyl-2-oxopentanoate + NADPH + H+ in the cytosol. (R)-2,3-Dihydroxy-3-methylpentanoate:NADP+ oxidoreductase (isomerizing) (EC 1.1.1.86), encoded by CCZ28773.1.
- NAD + 3-Isopropylmalate ⇌ 2-isopropyl-3-oxosuccinate + NADH + H+ in the cytosol. 3-Isopropylmalate:NAD+ oxidoreductase (EC 1.1.1.85), encoded by CCZ28736.1.
- H+ + 2-isopropyl-3-oxosuccinate → CO2 + 4MOP in the cytosol. 2-Oxo-4-methyl-3-carboxypentanoate decarboxylation, no gene assigned.
- 2,3-Dihydroxy-3-methylvalerate → H2O + 3MOP in the cytosol. (R)-2,3-Dihydroxy-3-methylpentanoate hydro-lyase (EC 4.2.1.9), encoded by CCZ28735.1.
- NADH + CO2 + 2-Oxobutyrate ⇌ D-erythro-3-Methylmalate + NAD in the cytosol. (2R,3S)-3-methylmalate:NAD+ oxidoreductase (EC 1.1.1.85), encoded by CCZ28736.1.
- NADP + 2,3-Dihydroxy-isovalerate ⇌ 2-Oxo-3-hydroxyisovalerate + NADPH + H+ in the cytosol. (R)-2,3-Dihydroxy-3-methylbutanoate:NADP+ oxidoreductase (isomerizing) (EC 1.1.1.86), encoded by CCZ28773.1.
- Pyruvate + H+ + 2-Oxobutyrate → 2-Aceto-2-hydroxybutanoate + CO2 in the cytosol. pyruvate:2-oxobutanoate acetaldehydetransferase (decarboxylating) (EC 2.2.1.6), encoded by CCZ28776.1 or CCZ28734.1 or CCZ28774.1 or CCZ28775.1.

Genes: CCZ29590.1, CCZ28773.1, CCZ28768.1, CCZ28769.1, CCZ28736.1, CCZ28735.1, CCZ28776.1, CCZ28734.1, CCZ28774.1, CCZ28775.1

Subsystem: Valine, leucine and isoleucine biosynthesis